One subsystem of AGORA2 Escherichia coli KTE54, a genome-scale metabolic model of Escherichia coli KTE54, version 2.01: 30 reactions and 41 genes.

- L-homoserine + Succinyl-CoA → CoA + O-Succinyl-L-homoserine in the cytosol. homoserine O-succinyltransferase (EC 2.3.1.46), encoded by 1182661.3.859.peg.
- L-cysteine + O-Succinyl-L-homoserine ⇌ L-cystathionine + H+ + Succinate in the cytosol. O-succinylhomoserine lyase reversible (EC 4.2.99.9), encoded by WP_001309892.1 or A1SG_RS17860.
- L-cystathionine + H2O → L-homocysteine + Ammonium + Pyruvate in the cytosol. cystathionine b-lyase (EC 4.4.1.8), encoded by 1182661.3.4285_18.peg.
- S-Adenosyl-L-homocysteine + H2O ⇌ Adenosine + L-homocysteine in the cytosol. Adenosylhomocysteinase (EC 3.3.1.1), encoded by WP_001007148.1.
- L-homocysteine + L-serine → L-cystathionine + H2O in the cytosol. Cystathionine Beta-Synthase (EC 4.2.1.22), encoded by 1182661.3.3648_5.peg or 1182661.3.3654_5.peg.
- 5-Methyltetrahydrofolate + L-homocysteine → H+ + L-methionine + 5,6,7,8-Tetrahydrofolate in the cytosol. Methionine Synthase (EC 2.1.1.13), encoded by 1182661.3.865.peg.
- ATP + H2O + L-methionine → S-Adenosyl-L-methionine + phosphate + Diphosphate in the cytosol. Methionine Adenosyltransferase (EC 2.5.1.6), encoded by A1SG_RS01700 or A1SG_RS24660.
- 5 Methyltetrahydropteroyltri L glutamate + S-Adenosyl-L-homocysteine + H+ ⇌ S-Adenosyl-L-methionine + Tetrahydropteroyltri L glutamate in the cytosol. Methyltransferase (EC 2.1.1.-), encoded by WP_000153949.1 or A1SG_RS18405.
- S-Adenosyl-L-methionine + (S)-Coclaurine ⇌ S-Adenosyl-L-homocysteine + H+ + (S)-N-Methylcoclaurine in the cytosol. S-adenosyl-L-methionine:(S)-coclaurine-N-methyltransferase, encoded by A1SG_RS08415 or WP_001286583.1.
- S-Adenosyl-L-homocysteine + H2O ⇌ Adenine + S-Ribosyl-L-homocysteine in the cytosol. S-adenosylhomocysteine nucleosidase reversible (EC 3.2.2.9), encoded by A1SG_RS14890 and A1SG_RS14890.
- S-Ribosyl-L-homocysteine → 4,5-dihydroxy-2,3-pentanedione + L-homocysteine in the cytosol. S-ribosylhomocysteine cleavage enzyme (EC 4.4.1.21), encoded by WP_001130211.1 or A1SG_RS03040.
- 5 Methyltetrahydropteroyltri L glutamate + L-homocysteine → L-methionine + Tetrahydropteroyltri L glutamate in the cytosol. 5 methyltetrahydropteroyltriglutamate homocysteine S methyltransferase (EC 2.1.1.14), encoded by 1182661.3.672_18.peg.
- H2O + L-methionine → 2-Oxobutanoate + Methanethiol + Ammonium in the cytosol. methionine g lyase (EC 4.4.1.11), encoded by A1SG_RS06625.
- H2O + O-Succinyl-L-homoserine ⇌ 2-Oxobutanoate + H+ + Ammonium + Succinate in the cytosol. O-succinylhomoserine lyase (elimination), reversible (EC 4.2.99.9), encoded by A1SG_RS17860 or WP_001309892.1.
- L-methionine ⇌ 2-Aminobut-2-enoate + Methanethiol in the cytosol. L-methionine methanethiol-lyase, encoded by A1SG_RS06625.
- L-Methionine Sulfoxide + Reduced thioredoxin ⇌ H2O + L-methionine + Oxidized thioredoxin in the cytosol. L-methionine-S-oxide reductase, reversible (EC 1.8.4.13, 1.8.4.14), encoded by A1SG_RS16450.
- O-Acetyl-L-serine + Reduced thioredoxin + thiosulfate(2-) ⇌ Acetate + L-cysteine + H+ + Sulfite + Oxidized thioredoxin in the cytosol. cysteine synthase (Thiosulfate) (EC 2.5.1.47), encoded by A1SG_RS04260.
- L-cysteine + H2O → Hydrogen sulfide + Ammonium + Pyruvate in the cytosol. Cysteine Desulfhydrase (EC 4.4.1.1), encoded by WP_001377064.1 or A1SG_RS01240.
- O-Acetyl-L-serine + Hydrogen sulfide → Acetate + L-cysteine + H+ in the cytosol. cysteine synthase (EC 2.5.1.47), encoded by 1182661.3.3648_5.peg or 1182661.3.3654_5.peg.
- 2-Oxoglutarate + L-cysteine ⇌ L-glutamate + 3-mercaptopyruvate in the cytosol. Cysteine Transaminase (EC 2.6.1.1, 2.6.1.3), encoded by WP_000612044.1.
- 2-keto-4-methylthiobutyrate + L-glutamate → 2-Oxoglutarate + L-methionine in the cytosol. 2-keto-4-methylthiobutyrate transamination (EC 2.6.1.5, 2.6.1.57), encoded by A1SG_RS12600.
- 3-mercaptopyruvate + Sulfite → Pyruvate + thiosulfate(2-) in the cytosol. 3-Mercaptopyruvate:Cyanide Sulfurtransferase (EC 2.8.1.2), encoded by WP_000951213.1 or A1SG_RS11725.
- 3-Sulfolactate ⇌ H+ + Pyruvate + Sulfite in the cytosol. 3-sulfolactate bisulfite-lyase, encoded by A1SG_RS07930 or WP_001237796.1.
- 3-Mercaptolactate + NAD+ ⇌ H+ + 3-mercaptopyruvate + NADH in the cytosol. 3-Mercaptolactate:NAD+ Oxidoreductase (EC 1.1.1.27), encoded by A1SG_RS19545.
- hydrogen cyanide + 3-mercaptopyruvate → H+ + Pyruvate + thiocyanate in the cytosol. 3-Mercaptopyruvate Sulfurtransferase (EC 2.8.1.2), encoded by WP_000951213.1 or A1SG_RS11725.
- O-Acetyl-L-homoserine + L-cysteine → Acetate + L-cystathionine + H+ in the cytosol. O-Acetyl-L-homoserine succinate-lyase (adding cysteine) (EC 2.5.1.48), encoded by 1182661.3.790.peg.
- 3 S-Adenosyl-L-methionine ⇌ 3 5-Methylthioadenosine + 4 H+ + Nicotianamine in the cytosol. S-adenosyl-L-methionine:S-adenosyl-L-methionine 3-amino-3-carboxypropyltransferase, encoded by A1SG_RS04260.
- Phosphoadenosine phosphosulfate + Reduced thioredoxin → 2 H+ + adenosine 3,5-bismonophosphate(4-) + Sulfite + Oxidized thioredoxin in the cytosol. RE3009C, encoded by (A1SG_RS02675 and unknown gene) or (WP_000526517.1 or WP_000534641.1 or WP_000213028.1).
- Acetyl-CoA + L-serine → O-Acetyl-L-serine + CoA in the cytosol. Serine acetyltransferase (EC 2.3.1.30), encoded by 1182661.3.1631_4.peg or 1182661.3.453_1.peg.
- L-serine → Ammonium + Pyruvate in the cytosol. L-Serine Ammonia-Lyase Ec:4.3.1.17, encoded by WP_000622115.1 or ((A1SG_RS07130 or A1SG_RS00740 or A1SG_RS02505) and (A1SG_RS00740 or A1SG_RS02505 or A1SG_RS07130)).

Genes: WP_000153949.1, A1SG_RS18405, WP_001007148.1, A1SG_RS14890, A1SG_RS08415, WP_001286583.1, A1SG_RS04260, WP_001377064.1, A1SG_RS01240, 1182661.3.3648_5.peg, 1182661.3.3654_5.peg, WP_000612044.1, 1182661.3.4285_18.peg, WP_000951213.1, A1SG_RS11725, 1182661.3.859.peg, A1SG_RS19545, A1SG_RS01700, A1SG_RS24660, 1182661.3.790.peg, A1SG_RS06625, 1182661.3.865.peg, A1SG_RS16450, 1182661.3.672_18.peg, A1SG_RS02675, WP_000526517.1, WP_000534641.1, WP_000213028.1, WP_001130211.1, A1SG_RS03040, 1182661.3.1631_4.peg, 1182661.3.453_1.peg, WP_001309892.1, A1SG_RS17860, A1SG_RS07930, WP_001237796.1, A1SG_RS12600, WP_000622115.1, A1SG_RS07130, A1SG_RS00740, A1SG_RS02505

Subsystem: Methionine and cysteine metabolism